Reactions with no subsystem in Parasutterella excrementihominis YIT 11859 (part 2 of 2)
Subsystem of Generated by homology with MetaCyc database (JunGeng/Microbiota-D3), a genome-scale metabolic model of Parasutterella excrementihominis YIT 11859. It holds 290 reactions and 338 genes.

reaction | equation | compartment | EC | gene rule | PMID
RXN0-1682: transport of ferric enterobactin | => | several | - | tolQ [WP_008864363.1] | -
RXN-1961: tRNAIle-lysidine synthetase | ATP + 16S rRNA cytosine + L-lysine => AMP + Lysidine-tRNA-Ile2 + diphosphate + 2 H+ | system | 6.3.4.19 | tilS [WP_008863341.1] | -
RXN0-11: transport of glutathione | ATP + H2O => ADP + H+ + phosphate | system | - | HMPREF9439_RS07295 [WP_008812147.1] or HMPREF9439_RS07300 [WP_008864360.1] or HMPREF9439_RS07305 [WP_008864361.1] | -
RXN-11302: murein transpeptidase;peptidoglycan DD transpeptidase | 2 a peptidoglycan dimer (meso-diaminopimelate containing) => a peptidoglycan with D,D cross-links (meso-diaminopimelate containing) + D-alanine | system | 3.4.16.4 | mrdA [WP_008810280.1] or HMPREF9439_RS10800 [WP_008864885.1] | 11555614
TRANS-RXN-121: transport of succinate;succinate:H+ symporter;succinate transporter | <=> | several | - | HMPREF9439_RS11525 [WP_008810153.1] or HMPREF9439_RS04045 [WP_008863814.1] | -
TRANS-RXN-106: succinate:fumarate antiporter;fumarate:succinate antiporter | <=> | several | - | HMPREF9439_RS03810 [WP_008810092.1] or dcuC [WP_008811814.1] or dcuC [WP_008811821.1] or dcuC [WP_008812206.1] or dcuC [WP_008812279.1] or HMPREF9439_RS02550 [WP_008863590.1] or HMPREF9439_RS02895 [WP_008863653.1] or dcuC [WP_008863658.1] or HMPREF9439_RS05120 [WP_008863996.1] or dcuC [WP_008864275.1] or HMPREF9439_RS06815 [WP_008864282.1] or HMPREF9439_RS07645 [WP_008864421.1] or dcuC [WP_008864711.1] or dcuC [WP_008864729.1] or HMPREF9439_RS09865 [WP_008864737.1] or HMPREF9439_RS05325 [WP_040603436.1] | -
TRANS-RXN0-499: D-tartrate:succinate antiporter | <=> | several | - | HMPREF9439_RS03810 [WP_008810092.1] or HMPREF9439_RS02550 [WP_008863590.1] or HMPREF9439_RS02895 [WP_008863653.1] or HMPREF9439_RS05120 [WP_008863996.1] or HMPREF9439_RS06815 [WP_008864282.1] or HMPREF9439_RS07645 [WP_008864421.1] | -
RXN0-1081: tRNA adenosine34 deaminase | H+ + H2O + [tRNAArg2]-adenosine34 => ammonium + Hypoxanthine-37-In-tRNA-Alanines | system | - | WP_008812038.1 | -
ABC-24-RXN: putrescine/spermidine ABC transporter | ATP + H2O => ADP + H+ + phosphate | system | - | HMPREF9439_RS00025 [WP_008863250.1] | -
RXN0-6515: 16S rRNA m2G966 methyltransferase | 16S-rRNA-guanine-966 + S-Adenosyl-L-methionine => 16S-rRNA-N2-methylguanine966 + S-adenosyl-L-homocysteine + H+ | system | 2.1.1.171 | rsmD [WP_008810268.1] | -
TRANS-RXN0-265: Transport of an aromatic amino acid | => | several | - | yddG [WP_008811447.1] | -
TRANS-RXN0-211: putrescine:L-ornithine antiporter | <=> | several | - | potE [WP_008811455.1] | -
RXN-11637: 16S rRNA 2'-O-ribose C1402 methyltransferase | 16S rRNA cytosine + S-Adenosyl-L-methionine => 16S-rRNA-2-O-methylcytidine1402 + S-adenosyl-L-homocysteine + H+ | system | 2.1.1.198 | rsmI [WP_008863426.1] | -
RXN0-7007: tRNA m2A37 methyltransferase | 2 Reduced-2Fe-2S-Ferredoxins + 2 S-Adenosyl-L-methionine + 16S -rRNA adenine => S-adenosyl-L-homocysteine + 5'-deoxyadenosine + L-methionine + 2 Oxidized-2Fe-2S-Ferredoxins + 2-O-methyladenosine1067 in 23S rRNA | system | - | HMPREF9439_RS00145 [WP_008863267.1] or rlmN [WP_008863883.1] | -
RXN-11633: 16S rRNA m62A1518,m62A1519 dimethyltransferase | 16S-rRNA-adenine1518-adenine1519 + 4 S-Adenosyl-L-methionine => 16S-rRNA-N6-dimethyladenine1518-1519 + 4 S-adenosyl-L-homocysteine + 4 H+ | system | 2.1.1.182 | rsmA [WP_008810169.1] | -
TRANS-RXN-368: cetylpyridinium:H+ antiporter | <=> | several | - | HMPREF9439_RS08375 [WP_008864524.1] | -
TRANS-RXN-352: deoxycholate efflux pump | => | several | - | HMPREF9439_RS02735 [WP_008863619.1] or WP_157645884.1 | -
RXN-19777: quinol:hydrogen peroxide oxidoreductase | 6-decylubiquinol + hydrogen peroxide <=> 6-decylubiquinone + 2 H2O | system | - | cydB [WP_008810387.1] or HMPREF9439_RS12540 [WP_008810388.1] | -
TRANS-RXN-296: cobinamide ABC transporter | ATP + H2O => ADP + H+ + phosphate | system | - | HMPREF9439_RS01325 [WP_008863415.1] | -
RXN0-5510: RNA pyrophosphohydrolase | H2O + (5')ppp-mRNA => diphosphate + H+ + a 5'-phospho-[mRNA] | system | - | HMPREF9439_RS07355 [WP_008812160.1] | -
RXN-11638: 16S rRNA m4C1402 methyltransferase | 16S rRNA cytosine + S-Adenosyl-L-methionine => 16S-rRNA-N4-methylcytidine1402 + S-adenosyl-L-homocysteine + H+ | system | 2.1.1.199 | rsmH [WP_008812196.1] | -
RXN-11591: 16S rRNA m5C967 methyltransferase | 16S-rRNA-cytosine967 + S-Adenosyl-L-methionine => 16S-rRNA-5-O-methylcytosine967 + S-adenosyl-L-homocysteine + H+ | system | 2.1.1.176 | rsmB [WP_008810301.1] or WP_008864821.1 | -
RXN0-7283: RNA phosphohydrolase | H2O + a 5' diphospho-[mRNA] => H+ + phosphate + a 5'-phospho-[mRNA] | system | - | HMPREF9439_RS07355 [WP_008812160.1] | -
RXN-11586: 23S rRNA m2A2503 methyltransferase | 23S-rRNA-adenine-2503 + 2 Reduced-2Fe-2S-Ferredoxins + 2 S-Adenosyl-L-methionine => 23S-rRNA-2-methyladenine2503 + S-adenosyl-L-homocysteine + 5'-deoxyadenosine + L-methionine + 2 Oxidized-2Fe-2S-Ferredoxins | system | 2.1.1.192 | HMPREF9439_RS00145 [WP_008863267.1] or rlmN [WP_008863883.1] | -
TRANS-RXN0-513: lanthionine ABC transporter | ATP + H2O => ADP + H+ + phosphate | system | - | HMPREF9439_RS03255 [WP_008810698.1] or HMPREF9439_RS05955 [WP_008811450.1] or HMPREF9439_RS06460 [WP_008811908.1] or WP_008811910.1 or HMPREF9439_RS06455 [WP_008864218.1] | -
RXN-11601: 23S rRNA m5U1939 methyltransferase | 23S-rRNA-uracil-1939 + S-Adenosyl-L-methionine => 23S-rRNA 5-methyluridine + S-adenosyl-L-homocysteine + H+ | system | 2.1.1.190 | rlmD [WP_008811545.1] | -
RXN-11578: 16S rRNA m7G527 methyltransferase | 16S-rRNA-guanine-527 + S-Adenosyl-L-methionine => 16S-rRNA-N7-methylguanine527 + S-adenosyl-L-homocysteine | system | 2.1.1.170 | rsmG [WP_008810348.1] | -
TRANS-RXN0-451: transport of malate | <=> | several | - | HMPREF9439_RS04045 [WP_008863814.1] | -
RXN-11598: 16S rRNA m3U1498 methyltransferase | 16S rRNA uracil + S-Adenosyl-L-methionine => 16S rRNA containing N3-methylated uridine + S-adenosyl-L-homocysteine + H+ | system | 2.1.1.193 | HMPREF9439_RS03090 [WP_008810665.1] | -
TRANS-RXN0-206: transport of ammonium | => | several | - | HMPREF9439_RS11140 [WP_008810472.1] | -
RXN-17905: 3'-PO4/5'-OH RNA ligase | 3'-phosphate-terminated RNA + 5Prime-OH-Terminated-RNAs + GTP => GMP + diphosphate + RNA-Holder | system | 6.5.1.8 | HMPREF9439_RS09830 [WP_008864730.1] | -
TRANS-RXN-90: export of Ag+ | => | several | - | HMPREF9439_RS11780 [WP_008810203.1] or HMPREF9439_RS02620 [WP_008810565.1] or HMPREF9439_RS10105 [WP_008811090.1] | -
RXN-11845: 23S rRNA 2'-O-ribose U2552 methyltransferase | 23S-rRNA-uridine-2552 + S-Adenosyl-L-methionine => 23S-rRNA-2-O-methyluridine2552 + S-adenosyl-L-homocysteine + H+ | system | 2.1.1.166 | HMPREF9439_RS01050 [WP_008810839.1] | -
RXN-11592: 23S rRNA m3Psi1915 methyltransferase | 23S-rRNA-pseudouridine1915 + S-Adenosyl-L-methionine => 23S-rRNA-N3-methylpseudouridine1915 + S-adenosyl-L-homocysteine + H+ | system | 2.1.1.177 | rlmH [WP_008810607.1] | -
TRANS-RXN-42: K+ : H+ antiporter KefB;K+ : H+ antiporter KefC;K+:H+ antiporter;Na+/K+:H+ antiporter ChaA | <=> | several | - | HMPREF9439_RS05390 [WP_008811291.1] or HMPREF9439_RS05395 [WP_008864052.1] | -
RXN-11588: 23S rRNA 2'-O-ribose G2251 methyltransferase | 23S-rRNA-guanine-2551 + S-Adenosyl-L-methionine => 2-O-methylguanosine2251 in 23S rRNA + S-adenosyl-L-homocysteine + H+ | system | 2.1.1.185 | rlmB [WP_008811635.1] | -
RXN0-6566: RNA ligase | 5Prime-OH-Terminated-RNAs + 2',3'-cyclic-phosphate-terminated RNA + GTP + H2O => GMP + diphosphate + H+ + RNA-Holder | system | 6.5.1.8 | HMPREF9439_RS09830 [WP_008864730.1] | -
RXN0-2501: chloride:H+ antiporter;chloride:H+ antiporter ClcA | <=> | several | - | HMPREF9439_RS11555 [WP_040603667.1] | -
RXN-11602: 23S rRNA m5C1962 methyltransferase | 23S-rRNA-cytosine-1962 + S-Adenosyl-L-methionine => 23S-rRNA-5-methylcytosine1962 + S-adenosyl-L-homocysteine + H+ | system | 2.1.1.191 | HMPREF9439_RS01465 [WP_008810251.1] | -
RXN-11574: 23S rRNA m2G2445 methyltransferase | 23S-rRNA-guanine-2445 + S-Adenosyl-L-methionine => 23S-RRNA-N2-METHYLGUANINE2445 + S-adenosyl-L-homocysteine + H+ | system | 2.1.1.173 | HMPREF9439_RS08125 [WP_008811840.1] | -
TRANS-RXN-127: L-tartrate:succinate antiporter | <=> | several | - | HMPREF9439_RS08165 [WP_008864496.1] | -
TRANS-RXN-1: formate transporter | <=> | several | - | HMPREF9439_RS08015 [WP_008811860.1] | -
RXN-19562: S-ethyl-L-cysteine beta-lyase | S-ethyl-L-cysteine + H2O => ammonium + ethanethiol + pyruvate | system | 4.4.1.13 | metC [WP_008812393.1] | 17191898
RXN-19558: S-(4-oxo-2-methylpentan-2-yl)-L-cysteine beta-lyase | S-(4-oxo-2-methylpentan-2-yl)-L-cysteine + H2O => ammonium + 4-methyl-4-sulfanylpentan-2-one + pyruvate | system | 4.4.1.13 | metC [WP_008812393.1] | -
TRANS-RXN0-510: N-acetyl-DL-methionine transport | ATP + H2O => ADP + H+ + phosphate | system | - | HMPREF9439_RS08825 [WP_008810493.1] or HMPREF9439_RS08290 [WP_008811313.1] or HMPREF9439_RS08285 [WP_008811314.1] or HMPREF9439_RS06345 [WP_008811926.1] or HMPREF9439_RS07750 [WP_008864446.1] or HMPREF9439_RS08450 [WP_008864538.1] or HMPREF9439_RS08455 [WP_008864539.1] | -
RXN-19550: S-(1-hydroxyhexan-3-yl)-L-cysteine beta-lyase | S-(1-hydroxyhexan-3-yl)-L-cysteine + H2O => ammonium + 3-sulfanylhexan-1-ol + pyruvate | system | 4.4.1.13 | metC [WP_008812393.1] | -
TRANS-RXN0-447: transport of adenine | <=> | several | - | HMPREF9439_RS07555 [WP_008812323.1] or HMPREF9439_RS04100 [WP_008863827.1] | -
RXN-19536: propane-1,3-diamine N-acetyltransferase | acetyl-CoA + propane-1,3-diamine => CoA + N-(3-aminopropyl)acetamide + H+ | system | 2.3.1.57 | HMPREF9439_RS01145 [WP_008810818.1] | -
TRANS-RXN-8: Fe2+ transporter | => | several | - | WP_008811388.1 | -
TRANS-RXN-362: thymine:H+ symporter | <=> | several | - | HMPREF9439_RS11900 [WP_008810226.1] | -
TRANS-RXN-347: norfloxacin:Na+ antiport | <=> | several | - | HMPREF9439_RS01175 [WP_008863392.1] | -
ABC-13-RXN: transport of L-glutamate | ATP + H2O => ADP + H+ + phosphate | system | 7.4.2.1 | HMPREF9439_RS11845 [WP_040603677.1] | -
TRANS-RXN0-200: Zn2+:H+ antiporter | <=> | several | - | HMPREF9439_RS00505 [WP_008811770.1] | -
TRANS-RXN-359: ethidium efflux pump | => | several | - | HMPREF9439_RS02615 [WP_008810564.1] or HMPREF9439_RS10110 [WP_008811089.1] or HMPREF9439_RS02610 [WP_008863602.1] or HMPREF9439_RS02735 [WP_008863619.1] | -
TRANS-RXN-300: succinate:H+ symporter | <=> | several | - | dcuC [WP_008811814.1] or dcuC [WP_008811821.1] or dcuC [WP_008812206.1] or dcuC [WP_008812279.1] or dcuC [WP_008863658.1] or dcuC [WP_008864275.1] or dcuC [WP_008864711.1] or dcuC [WP_008864729.1] | -
RXN0-1702: transport of ferric coprogen | => | several | - | tolQ [WP_008864363.1] | -
TRANS-RXN0-593: L-cystine ABC transporter | ATP + H2O => ADP + H+ + phosphate | system | - | HMPREF9439_RS03255 [WP_008810698.1] or HMPREF9439_RS05955 [WP_008811450.1] or HMPREF9439_RS06460 [WP_008811908.1] or WP_008811910.1 or HMPREF9439_RS06455 [WP_008864218.1] | -
TRANS-RXN-122A: transport of L-aspartate;L-aspartate:H+ symporter;aspartate transport | <=> | several | - | HMPREF9439_RS11525 [WP_008810153.1] or HMPREF9439_RS03415 [WP_008811946.1] or HMPREF9439_RS04045 [WP_008863814.1] | -
ABC-8-RXN: Transport of a dipeptide | ATP + H2O => ADP + H+ + phosphate | system | - | HMPREF9439_RS11080 [WP_008812253.1] or HMPREF9439_RS11060 [WP_008864925.1] or HMPREF9439_RS11070 [WP_008864926.1] | -
ABC-28-RXN: transport of D-ribose | ATP + H2O => ADP + H+ + phosphate | system | - | HMPREF9439_RS04970 [WP_008812402.1] | -
TRANS-RXN0-222: transport of L-aspartate | ATP + H2O => ADP + H+ + phosphate | system | 7.4.2.1 | HMPREF9439_RS11845 [WP_040603677.1] | -
TRANS-RXN0-0244: L-threonine:H+ antiport;L-threonine:H+ antiporter | <=> | several | - | HMPREF9439_RS05050 [WP_008812386.1] | -
TRANS-RXN-356: decanoate efflux pump | => | several | - | HMPREF9439_RS02615 [WP_008810564.1] or HMPREF9439_RS10110 [WP_008811089.1] or HMPREF9439_RS02610 [WP_008863602.1] | -
RXN-13163: (2S)-2-isopropylmalate hydro-lyase (2-isopropylmaleate-forming);AT2G43090.1 | (2R,3S)-3-isopropylmalate <=> (2S)-2-isopropylmalate | system | 4.2.1.33 | leuC [WP_008864207.1] | -
TRANS-RXN-340: bicozamycin:H+ antiporter | <=> | several | - | HMPREF9439_RS08230 [WP_008864504.1] or WP_149879722.1 | -
RXN0-1684: transport of ferric citrate | => | several | - | tolQ [WP_008864363.1] | -
TRANS-RXN-121A: transport of malate | <=> | several | - | HMPREF9439_RS04045 [WP_008863814.1] | -
RXN0-6554: dihydroorotate dehydrogenase (MQ) | (S)-dihydroorotate + Menaquinones => MQH2 + orotate | system | 1.3.5.2 | HMPREF9439_RS05425 [WP_008811299.1] | -
RXN-5076: xanthine:H+ symporter XanQ;xanthine:H+ symporter XanP | <=> | several | - | HMPREF9439_RS11900 [WP_008810226.1] | -
ABC-64-RXN: taurine ABC transporter | ATP + H2O => ADP + H+ + phosphate | system | - | HMPREF9439_RS01120 [WP_008810823.1] | -
ABC-25-RXN: putrescine/spermidine ABC transporter;transport of putresince | ATP + H2O => ADP + H+ + phosphate | system | - | HMPREF9439_RS00025 [WP_008863250.1] | -
TRANS-RXN0-283: transport of cobinamide | => | several | - | tolQ [WP_008864363.1] | -
TRANS-RXN-369: guanidinium:H+ antiporter | <=> | several | - | HMPREF9439_RS08375 [WP_008864524.1] | -
RXN0-4083: serine/threonine:Na+ symporter | <=> | several | - | sstT [WP_008865140.1] | -
TRANS-RXN-297: ferric coprogen ABC transporter | ATP + H2O => ADP + H+ + phosphate | system | - | HMPREF9439_RS01320 [WP_008810772.1] | -
RXN0-1923: O-acetyl-L-serine exporter;export of O-acetyl-L-serine | => | several | - | HMPREF9439_RS07950 [WP_040603525.1] | -
TRANS-RXN-162: L-glutamate:H+ symporter | <=> | several | - | HMPREF9439_RS03415 [WP_008811946.1] | -
TRANS-RXN-132: uracil:H+ symporter;uracil:H+ symporter UraA | <=> | several | - | HMPREF9439_RS11900 [WP_008810226.1] | -
TRANS-RXN-117: pantothenate:Na+ symporter | <=> | several | - | HMPREF9439_RS07510 [WP_008864391.1] | -
ABC-5-RXN: vitamin B12 ABC transporter | ATP + H2O => ADP + H+ + phosphate | system | - | HMPREF9439_RS01325 [WP_008863415.1] | -
TRANS-RXN0-280: export of Cu+ | => | several | - | HMPREF9439_RS11780 [WP_008810203.1] or HMPREF9439_RS02620 [WP_008810565.1] or HMPREF9439_RS10105 [WP_008811090.1] | -
TRANS-RXN0-258: transport of N-acetyl-beta-D-glucosamine(anhydrous)-N-acetylmuramate | <=> | several | - | HMPREF9439_RS01650 [WP_008863450.1] | -
RXN-19774: apolipoprotein N-acyltransferase | Diacylglycerol-Prolipoproteins + L-1-PHOSPHATIDYL-ETHANOLAMINE => 2-ACYL-GPE + H+ + N-acyl-(S-1,2-diacyl-sn-glyceryl)-L-cysteine residue | system | 2.3.1.269 | lnt [WP_008810174.1] | -
TRANS-RXN0-207: Cu+ exporting P-type ATPase | ATP + H2O => ADP + H+ + phosphate | system | - | HMPREF9439_RS05760 [WP_008864119.1] or HMPREF9439_RS09570 [WP_008864683.1] | -
RXN0-4522: methionine transport | ATP + H2O => ADP + H+ + phosphate | system | - | HMPREF9439_RS08825 [WP_008810493.1] or HMPREF9439_RS08290 [WP_008811313.1] or HMPREF9439_RS08285 [WP_008811314.1] or HMPREF9439_RS06345 [WP_008811926.1] or HMPREF9439_RS07750 [WP_008864446.1] or HMPREF9439_RS08450 [WP_008864538.1] or HMPREF9439_RS08455 [WP_008864539.1] | -
TRANS-RXN-366: cefoperazone ABC exporter | ATP + H2O => ADP + H+ + phosphate | system | 7.6.2.2 | HMPREF9439_RS06020 [WP_008811437.1] or HMPREF9439_RS06015 [WP_008811438.1] or HMPREF9439_RS06010 [WP_008864154.1] or HMPREF9439_RS06520 [WP_157645850.1] | -
TRANS-RXN-294: transport of 2-acyl-1-lysophosphatidylethanolamine | <=> | several | - | WP_008811435.1 | -
RXN0-1565: transport of cob(I)alamin | => | several | - | tolQ [WP_008864363.1] | -
TRANS-RXN0-553: fumarate transporter;transport of fumarate | <=> | several | - | HMPREF9439_RS11525 [WP_008810153.1] or HMPREF9439_RS04045 [WP_008863814.1] | -
TRANS-RXN0-511: L-methionine S-oxide transport | ATP + H2O => ADP + H+ + phosphate | system | - | HMPREF9439_RS08825 [WP_008810493.1] or HMPREF9439_RS08290 [WP_008811313.1] or HMPREF9439_RS08285 [WP_008811314.1] or HMPREF9439_RS06345 [WP_008811926.1] or HMPREF9439_RS07750 [WP_008864446.1] or HMPREF9439_RS08450 [WP_008864538.1] or HMPREF9439_RS08455 [WP_008864539.1] | -
TRANS-RXN-40: L-arabinose exporter | <=> | several | - | HMPREF9439_RS11805 [WP_008810208.1] | -
TRANS-RXN-348: tetraphenylphosphonium:Na+ antiport | <=> | several | - | HMPREF9439_RS01175 [WP_008863392.1] | -
TRANS-RXN-290: D-cystine ABC transporter | ATP + H2O => ADP + H+ + phosphate | system | - | HMPREF9439_RS03255 [WP_008810698.1] or HMPREF9439_RS05955 [WP_008811450.1] or HMPREF9439_RS06460 [WP_008811908.1] or WP_008811910.1 or HMPREF9439_RS06455 [WP_008864218.1] | -
TRANS-RXN0-617: homocystine ABC transporter | ATP + H2O => ADP + H+ + phosphate | system | - | HMPREF9439_RS03255 [WP_008810698.1] or HMPREF9439_RS05955 [WP_008811450.1] or HMPREF9439_RS06460 [WP_008811908.1] or WP_008811910.1 or HMPREF9439_RS06455 [WP_008864218.1] | -
TRANS-RXN0-508: djenkolate ABC transporter | ATP + H2O => ADP + H+ + phosphate | system | - | HMPREF9439_RS03255 [WP_008810698.1] or HMPREF9439_RS05955 [WP_008811450.1] or HMPREF9439_RS06460 [WP_008811908.1] or WP_008811910.1 or HMPREF9439_RS06455 [WP_008864218.1] | -
RXN0-5205: Zn2+-exporting ATPase | ATP + H2O => ADP + H+ + phosphate | system | - | HMPREF9439_RS03520 [WP_087941991.1] | -
TRANS-RXN0-201: citrate:succinate antiporter | <=> | several | - | HMPREF9439_RS04400 [WP_008810917.1] | -
RXN-8638: transport of a quarternary amine | ATP + H2O => ADP + H+ + phosphate | system | - | WP_008810352.1 | -
RXN-18662: N-acetyl-D-glucosamine 1-kinase | ATP + N-Acetyl-D-glucosamine => ADP + N-acetyl-alpha-D-glucosamine 1-phosphate + H+ | system | 2.7.1.162, 2.7.1.221 | HMPREF9439_RS11590 [WP_008864994.1] | -
TRANS-RXN-360: gentamicin efflux pump | => | several | - | HMPREF9439_RS02610 [WP_008863602.1] or HMPREF9439_RS02740 [WP_040603370.1] | -
TRANS-RXN0-226: transport of GlcNAc-1,6-anhMurNAc-L-Ala-gamma-D-Glu-DAP-D-Ala | <=> | several | - | HMPREF9439_RS01650 [WP_008863450.1] | -
TRANS-RXN0-162: ABC complex for formation and release of holoCcmE | ATP + H2O => ADP + H+ + phosphate | system | - | ccmC [WP_008810874.1] or ccmE [WP_008810876.1] or ccmB [WP_008863359.1] or ccmA [WP_008863360.1] | -
TRANS-RXN-69: putrescine:H+ symporter;putrescine:H+ symporter PlaP;putrescine:H+ symporter PuuP | <=> | several | - | potE [WP_008811455.1] | -
TRANS-RXN-357: enterobactin efflux pump | => | several | - | HMPREF9439_RS02615 [WP_008810564.1] or HMPREF9439_RS10110 [WP_008811089.1] or HMPREF9439_RS02610 [WP_008863602.1] | -
TRANS-RXN-3: K+ transporter Kup;K+ transporter TrkH;K+ transporter TrkG | <=> | several | - | WP_039895716.1 | -
TRANS-RXN-261: L-glutamate:4-aminobutyrate antiporter | <=> | several | - | HMPREF9439_RS05735 [WP_008864113.1] | -
TRANS-RXN-121C: transport of orotate | <=> | several | - | HMPREF9439_RS04045 [WP_008863814.1] | -
TRANS-RXN-106B: malate:succinate antiporter;succinate:malate antiporter | <=> | several | - | HMPREF9439_RS03810 [WP_008810092.1] or HMPREF9439_RS02550 [WP_008863590.1] or HMPREF9439_RS02895 [WP_008863653.1] or HMPREF9439_RS05120 [WP_008863996.1] or HMPREF9439_RS06815 [WP_008864282.1] or HMPREF9439_RS07645 [WP_008864421.1] or HMPREF9439_RS09865 [WP_008864737.1] or HMPREF9439_RS05325 [WP_040603436.1] | -
ABC-26-RXN: transport of proline | ATP + H2O => ADP + H+ + phosphate | system | - | WP_008810352.1 | -
RXN-18435: 7,8-dihydro-8-oxoguanine DNA glycosylase | DNA-With-GO + H2O => 7,8-dihydro-8-oxoguanine + DNA with removed adenine mismatch leaving an AP site | system | 3.2.2.23 | mutM [WP_008812389.1] | -
TRANS-RXN-354: acriflavine efflux pump;acriflavin efflux pump | => | several | - | HMPREF9439_RS02615 [WP_008810564.1] or HMPREF9439_RS10110 [WP_008811089.1] or HMPREF9439_RS02610 [WP_008863602.1] or WP_157645884.1 | -
TRANS-RXN-298: ferrichrome ABC transporter | ATP + H2O => ADP + H+ + phosphate | system | - | HMPREF9439_RS01320 [WP_008810772.1] | -
RXN0-1924: cysteine exporter;export of L-cysteine | => | several | - | HMPREF9439_RS07950 [WP_040603525.1] | -
TRANS-RXN-137: transport of nitrite;nitrite transporter NirC | => | several | - | HMPREF9439_RS05090 [WP_008812378.1] | -
TRANS-RXN-118: proline:Na+ symporter | <=> | several | - | putP [WP_008864212.1] | -
ABC-56-RXN: transport of an aliphatic sulfonate | ATP + H2O => ADP + H+ + phosphate | system | - | HMPREF9439_RS12805 [WP_008810335.1] or WP_008810336.1 | -
RXN-13158: beta-isopropylmalate dehydrogenase;3-isopropylmalate dehydrogenase (decarboxylating) | (2R,3S)-3-isopropylmalate + NAD+ => 4-methyl-2-oxopentanoate + CO2 + NADH | system | 1.1.1.85 | leuB [WP_008864795.1] | -
TRANS-RXN-335: pyruvate:H+ symporter | <=> | several | - | HMPREF9439_RS07225 [WP_040603505.1] | -
ABC-19-RXN: transport of molybdate;molybdate ABC transporter | ATP + H2O => ADP + H+ + phosphate | system | - | modB [WP_008810646.1] or WP_008863334.1 or WP_157645813.1 | -
TRANS-RXN-349: deoxycholate:Na+ antiport | <=> | several | - | HMPREF9439_RS01175 [WP_008863392.1] | -
TRANS-RXN-291: diaminopimelate ABC transporter | ATP + H2O => ADP + H+ + phosphate | system | - | HMPREF9439_RS03255 [WP_008810698.1] or HMPREF9439_RS05955 [WP_008811450.1] or HMPREF9439_RS06460 [WP_008811908.1] or WP_008811910.1 or HMPREF9439_RS06455 [WP_008864218.1] | -
TRANS-RXN0-235: 2,3-diketo-L-gulonate:Na+ symporter | => | several | - | HMPREF9439_RS12130 [WP_008865067.1] or WP_157645896.1 | -
TRANS-RXN0-202: methionine transport | ATP + H2O => ADP + H+ + phosphate | system | - | HMPREF9439_RS08825 [WP_008810493.1] or HMPREF9439_RS08290 [WP_008811313.1] or HMPREF9439_RS08285 [WP_008811314.1] or HMPREF9439_RS06345 [WP_008811926.1] or HMPREF9439_RS07750 [WP_008864446.1] or HMPREF9439_RS08450 [WP_008864538.1] or HMPREF9439_RS08455 [WP_008864539.1] | -
RETINOL-DEHYDROGENASE-RXN: all-trans-retinol dehydrogenase | all-trans-retinol + NAD+ <=> NADH + H+ + all-trans-retinal | system | 1.1.1.105 | HMPREF9439_RS12500 [WP_008810396.1] | 5972368, 12372410, 18926804
TRANS-RXN0-505: propionate transporter | => | several | - | putP [WP_008864212.1] | -
ABC-32-RXN: thiamin(e) ABC transporter | ATP + H2O => ADP + H+ + phosphate | system | - | HMPREF9439_RS00745 [WP_008810899.1] | -
ABC-12-RXN: transport of L-glutamine | ATP + H2O => ADP + H+ + phosphate | system | 7.4.2.1 | HMPREF9439_RS03250 [WP_008810697.1] or HMPREF9439_RS03260 [WP_008810699.1] or HMPREF9439_RS00730 [WP_008810902.1] or HMPREF9439_RS00725 [WP_008810903.1] or HMPREF9439_RS09145 [WP_008811171.1] or HMPREF9439_RS00720 [WP_008863339.1] | -
TRANS-RXN0-181: TatABCE protein export complex | => | several | - | tatC [WP_008810517.1] | -
TRANS-RXN-342: fosfomycin:H+ antiporter | <=> | several | - | HMPREF9439_RS10875 [WP_008864896.1] or HMPREF9439_RS10690 [WP_021867987.1] | -
RXN0-1701: transport of ferrichrome | => | several | - | tolQ [WP_008864363.1] | -
R4-RXN: alkyl hydroperoxide reductase | Alkyl-Hydro-Peroxides + NADH + H+ => Alcohols + NAD+ + H2O | system | - | ahpC [WP_008810313.1] | -
TRANS-RXN0-592: chenodeoxycholate efflux pump | => | several | - | HMPREF9439_RS02615 [WP_008810564.1] or HMPREF9439_RS10110 [WP_008811089.1] or HMPREF9439_RS02610 [WP_008863602.1] | -
TRANS-RXN-122: transport of glutamate | <=> | several | - | gltS [WP_008811412.1] or WP_040603384.1 | -
TRYPSYN-RXN: tryptophan synthase | (1S,2R)-1-C-(indol-3-yl)glycerol 3-phosphate + L-serine => D-glyceraldehyde 3-phosphate + L-tryptophan + H2O | system | 4.2.1.20 | trpB [WP_008811834.1] | -
TRIPHOSPHATASE-RXN: inorganic triphosphatase;triphosphate phosphatase | triphosphate + H2O => diphosphate + phosphate | system | 3.6.1.25 | ppa [WP_008811722.1] | -
TRANS-RXN0-623: short chain acyl-CoA synthetase (transporting);fatty acyl-CoA synthetase (transporting) | ATP + CoA + CPD66-39 => AMP + diphosphate + Saturated-Fatty-Acyl-CoA | system | 6.2.1.3 | HMPREF9439_RS08320 [WP_008864518.1] | 10328825, 12966144, 12034706
PYRAZIN-RXN: pyrazinamidase | pyrazinamide + H2O => ammonium + pyrazine-2-carboxylate | system | 3.5.1.4 | pncA [WP_008810552.1] | -
TRANS-RXN-237: transport of lipopolysaccharide | ATP + H2O => ADP + H+ + phosphate | system | - | lptB [WP_008810220.1] or lptG [WP_008864923.1] or HMPREF9439_RS11595 [WP_008864995.1] | -
RXN-17393: endolytic murein transglycosylase | a nascent peptidoglycan (meso-DAP containing) => a mature peptidoglycan strand with 1,6-anhydro-MurNAc terminus + a nascent peptidoglycan (meso-DAP containing) with GlcNAc terminus | system | 4.2.2.n2 | mltG [WP_008864575.1] | -
RXN-17392: peptidoglycan lytic endotransglycosylase | a mature peptidoglycan (meso-diaminopimelate containing) => a mature peptidoglycan strand with GlcNAc terminus + a mature peptidoglycan strand with 1,6-anhydro-MurNAc terminus | system | 4.2.2.n2 | mltB [WP_008864775.1] or WP_157645853.1 | -
PEPTIDYLPROLYL-ISOMERASE-RXN: peptidyl-prolyl cis-trans isomerase;Peptidyl-prolyl cis-trans isomerase B | Peptidylproline (omega=180) <=> Peptidylproline (omega=0) | system | 5.2.1.8 | HMPREF9439_RS11600 [WP_008810168.1] or HMPREF9439_RS00795 [WP_008810889.1] or HMPREF9439_RS00800 [WP_008863348.1] or tig [WP_008865070.1] | -
OXALOACETATE-TAUTOMERASE-RXN: oxaloacetate keto-enol-isomerase | enol-oxaloacetate => oxaloacetate | system | 5.3.2.2 | HMPREF9439_RS00650 [WP_008863330.1] | -
NUCLEOSIDE-DIP-KIN-RXN: ribonucleoside-diphosphate kinase;nucleoside diphosphate kinase | ATP + Nucleoside-Diphosphates => ADP + Nucleoside-Triphosphates | system | 2.7.4.6 | ndk [WP_008811549.1] | -
RXNQT-4178: methylthioalkylmalate dehydrogenase | 3-[(7'-methylsulfanyl)heptyl]malate + NAD+ => CO2 + 10-(methylsulfanyl)-2-oxodecanoate + NADH | system | 1.1.1.85 | leuB [WP_008864795.1] | -
RXNQT-4174: methylthioalkylmalate dehydrogenase | 3-[(6'-methylsulfanyl)hexyl]malate + NAD+ => CO2 + 9-(methylsulfanyl)-2-oxononanoate + NADH | system | 1.1.1.85 | leuB [WP_008864795.1] | -
RXNQT-4171: methylthioalkylmalate dehydrogenase | 3-[(5'-methylsulfanyl)pentyl]malate + NAD+ => CO2 + 8-(methylsulfanyl)-2-oxooctanoate + NADH | system | 1.1.1.85 | leuB [WP_008864795.1] | -
RXNQT-4168: methylthioalkylmalate dehydrogenase | 3-[(4'-methylsulfanyl)butyl]malate + NAD+ => CO2 + 7-(methylsulfanyl)-2-oxoheptanoate + NADH | system | 1.1.1.85 | leuB [WP_008864795.1] | -
RXNQT-4165: methylthioalkylmalate dehydrogenase | 3-[(3'-methylsulfanyl)propyl]malate + NAD+ => CO2 + 6-(methylsulfanyl)-2-oxohexanoate + NADH | system | 1.1.1.85 | leuB [WP_008864795.1] | -
RXN-16420: hydrogen:oxygen oxidoreductase | 2 H2 + oxygen => 2 H2O | system | 1.12.99.6 | HMPREF9439_RS00890 [WP_008863361.1] | -
RXN-16312: polyphenol oxidase | 2 syringaldazine + oxygen => 2 tetramethoxy azobismethylene quinine + 2 H2O | system | - | pgeF [WP_008811013.1] | -
RXN0-7160: peptidyl-lysine acetyltransferase | acetyl-CoA + Protein-L-lysine => CoA + CPD3O-0 + H+ | system | - | HMPREF9439_RS11830 [WP_008865024.1] | -
RXN0-7078: protein-lysine deacetylase | CPD3O-0 + NAD+ + H2O => 2''-O-acetyl-ADP-ribose + nicotinamide + Protein-L-lysine | system | - | HMPREF9439_RS05375 [WP_008864049.1] | -
GSDEADENYLATION-RXN: glutamine synthetase deadenylase | Glutamine-synthetase-adenylyl-Tyr + phosphate => ADP + GLYCOGENIN | system | 2.7.7.89 | glnE [WP_008863614.1] | -
GSADENYLATION-RXN: glutamine synthetase adenylyltransferase | ATP + GLYCOGENIN => Glutamine-synthetase-adenylyl-Tyr + diphosphate | system | 2.7.7.42 | glnE [WP_008863614.1] | -
RXN-14756: UDP-N-acetylgalactosamine 6-dehydrogenase | UDP-N-acetyl-alpha-D-galactosamine + 2 NAD(P)+ + H2O => UDP-N-acetyl-alpha-D-galactosaminouronate + 2 NADH-P-OR-NOP + 3 H+ | system | - | HMPREF9439_RS06925 [WP_008864306.1] | 10931835
1.5.1.34-RXN: Dihydropteridine reductase;dihydropteridine reductase | Dihydropteridine + NADH-P-OR-NOP + H+ => Tetrahydropteridine + NAD(P)+ | system | 1.5.1.34 | HMPREF9439_RS10305 [WP_008864810.1] or hmpA [WP_008865060.1] | -
RXN-19387: glyoxal reductase | glyoxal + NADH-P-OR-NOP + H+ => glycolaldehyde + NAD(P)+ | system | 1.1.1.91 | HMPREF9439_RS06370 [WP_008864196.1] | -
R621-RXN: nitric oxide dioxygenase | NADH-P-OR-NOP + 2 nitric oxide + 2 oxygen => NAD(P)+ + 2 nitrate + H+ | system | 1.14.12.17 | hmpA [WP_008865060.1] | -
RXN0-6491: dihydroorotate dehydrogenase | (S)-dihydroorotate + UQ => orotate + UQH2 | system | 1.3.5.2 | HMPREF9439_RS05425 [WP_008811299.1] | -
RXN-19778: ubiquinol:hydrogen peroxide oxidoreductase | hydrogen peroxide + UQH2 => UQ + 2 H2O | system | - | cydB [WP_008810387.1] or HMPREF9439_RS12540 [WP_008810388.1] | -